AGORA2 Helicobacter pylori GAM83T: genome-scale metabolic model of Helicobacter pylori GAM83T (version 2.01)
AGORA2 reconstructs the metabolism of human-associated microbes: drafts from KBase/ModelSEED refined with the DEMETER pipeline (Heinken et al. 2023, PMID 36658342).

The model has 1302 reactions, 1336 metabolites and 612 genes. Metabolites by compartment: cytoplasm 1114, extracellular 111, periplasm 111.
Reactions are grouped by the subsystem they have in other AGORA2 strains.

Subsystems (reactions, genes):
- Transport, periplasmatic: 213, 0
- Glycerophospholipid metabolism: 148, 32
- Exchange/demand reaction: 125, 105
- Fatty acid synthesis: 99, 6
- Nucleotide interconversion: 56, 28
- Cell wall biosynthesis: 36, 26
- Lipopolysaccharide biosynthesis: 31, 21
- Arginine and proline metabolism: 26, 32
- Folate metabolism: 25, 20
- Xenobiotics metabolism: 23, 13
- Glycolysis/gluconeogenesis: 22, 21
- Pentose phosphate pathway: 20, 16
- Ubiquinone and other terpenoid-quinone biosynthesis: 19, 8
- Peptide metabolism: 18, 3
- NAD metabolism: 16, 12
- Citric acid cycle: 15, 18
- Glycine, serine, alanine, and threonine metabolism: 15, 17
- Methionine and cysteine metabolism: 15, 12
- Terpenoid backbone biosynthesis: 14, 9
- Valine, leucine, and isoleucine metabolism: 13, 7
- Lysine metabolism: 12, 16
- Vitamin B6 metabolism: 12, 13
- Tryptophan metabolism: 12, 18
- Vitamin B2 metabolism: 12, 11
- Flavonoid, isoflavonoid, and polyphenol metabolism: 12, 7
- Pyrimidine catabolism: 11, 6
- Purine catabolism: 11, 9
- CoA synthesis: 11, 10
- Miscellaneous: 11, 26
- Vitamin B12 metabolism: 10, 1
- Pyrimidine synthesis: 10, 11
- Phenylalanine metabolism: 10, 11
- Fructose and mannose metabolism: 10, 12
- Pyruvate metabolism: 9, 18
- Fatty acid oxidation: 9, 7
- Alanine and aspartate metabolism: 9, 9
- Glutathione metabolism: 8, 6
- Aminosugar metabolism: 8, 10
- Biotin metabolism: 8, 7
- Heme synthesis: 8, 8
- Propanoate metabolism: 7, 10
- Glutamate metabolism: 7, 8
- Thiamine metabolism: 7, 10
- Respiration: 6, 6
- Tyrosine metabolism: 5, 7
- Beta-alanine metabolism: 5, 5
- Pentose and glucuronate interconversions: 5, 6
- Urea cycle: 5, 8
- Purine synthesis: 4, 4
- Nucleotide sugar metabolism: 4, 3
- Phenylpropanoid biosynthesis: 4, 2
- Drug metabolism: 4, 2
- Cholesterol metabolism: 4, 3
- O-glycan degradation: 4, 1
- Sulfur metabolism: 4, 5
- Vitamin A metabolism: 4, 6
- Zeatin biosynthesis: 3, 3
- Nucleotide salvage pathway: 3, 3
- N-glycan degradation: 3, 3
- Galactose metabolism: 3, 7
- Tetrahydrobiopterin metabolism: 3, 2
- Glyoxylate and dicarboxylate metabolism: 3, 2
- Histidine metabolism: 3, 4
- Inositol phosphate metabolism: 3, 4
- ROS detoxification: 3, 6
- Chlorocyclohexane and chlorobenzene degradation: 2, 1
- Aminobenzoate degradation: 2, 2
- Atrazine degradation: 2, 2
- Oxidative phosphorylation: 2, 3
- Squalene and cholesterol synthesis: 2, 3
- Methane metabolism: 2, 1
- Bile acid metabolism: 2, 0
- tRNA Charging: 2, 3
- Selenoamino acid metabolism: 2, 2
- Taurine and hypotaurine metabolism: 2, 4
- Histone phosphorylation: 2, 4
- Limonene and pinene degradation: 2, 2
- Others: 2, 2
- Unassigned: 2, 1
- Ascorbate and aldarate metabolism: 1, 2
- Benzoate degradation: 1, 1
- Butanoate metabolism: 1, 1
- Carbon fixation pathways in prokaryotes: 1, 2
- Plant polysaccharide degradation: 1, 1
- Steroid metabolism: 1, 1
- Transport, extracellular: 1, 0
- C5-branched dibasic acid metabolism: 1, 2
- Geraniol degradation: 1, 2
- Sphingolipid metabolism: 1, 1
- Naphthalene degradation: 1, 1
- Cyanoamino acid metabolism: 1, 2
- Isoquinoline alkaloid biosynthesis: 1, 1
- CoA catabolism: 1, 1
- Bile acid synthesis: 1, 3
- Reactions with no subsystem: 1, 0